One subsystem of Acidaminococcus fermentans DSM 20731 (complicatedZ/CGP), a genome-scale metabolic model of Acidaminococcus fermentans DSM 20731: 10 reactions and 13 genes.
The model file names no subsystems; reactions are grouped by the subsystem or pathway that their identifiers have in BiGG, VMH, KEGG or MetaCyc, so a group may be only a fragment of its pathway.

1. Formamide hydro-lyase
   Formamide => hydrogen cyanide + H2O  (cytosol)
   Genes: M018_RS0104290 or M018_RS0103940 or M018_RS0103945

2. Formamide hydro-lyase
   hydrogen cyanide + H2O => Formamide  (cytosol)
   Genes: M018_RS0104290 or M018_RS0103940 or M018_RS0103945

3. Mandelonitrile benzaldehyde-lyase
   Benzaldehyde + hydrogen cyanide => Benzaldehyde cyanohydrin  (cytosol)
   Genes: WP_002362827.1 or WP_002388302.1 or WP_002354907.1

4. Mandelonitrile benzaldehyde-lyase
   Benzaldehyde cyanohydrin => Benzaldehyde + hydrogen cyanide  (cytosol)
   Genes: WP_002362827.1 or WP_002388302.1 or WP_002354907.1

5. (Z)-phenylacetaldehyde-oxime hydro-lyase
   (Z)-Phenylacetaldehyde oxime => Benzyl cyanide + H2O  (cytosol)
   Genes: HMPREF0015_RS01505 or WP_004638535.1 or WP_004637433.1 or WP_004640213.1 or HMPREF0015_RS06710

6. (Z)-phenylacetaldehyde-oxime hydro-lyase
   Benzyl cyanide + H2O => (Z)-Phenylacetaldehyde oxime  (cytosol)
   Genes: HMPREF0015_RS01505 or WP_004638535.1 or WP_004637433.1 or WP_004640213.1 or HMPREF0015_RS06710

7. (5-Glutamyl)-peptide:amino-acid 5-glutamyltransferase, EC 2.3.2.2
   L-3-Cyanoalanine + L-glutamate + H+ => gamma-Glutamyl-beta-cyanoalanine + H2O  (cytosol)
   Genes: g.2555.peg.1191

8. (5-Glutamyl)-peptide:amino-acid 5-glutamyltransferase, EC 2.3.2.2
   gamma-Glutamyl-beta-cyanoalanine + H2O => L-3-Cyanoalanine + L-glutamate + H+  (cytosol)
   Genes: g.2555.peg.1191

9. 3-cyano-L-alanine carboxy-lyase (3-aminopropiononitrile-forming)
   L-3-Cyanoalanine + 2 H+ => 3-Aminopropiononitrile + CO2  (cytosol)
   Genes: WP_009897704.1

10. 3-cyano-L-alanine carboxy-lyase (3-aminopropiononitrile-forming)
   3-Aminopropiononitrile + CO2 => L-3-Cyanoalanine + 2 H+  (cytosol)
   Genes: WP_009897704.1

Subsystem: Cyanoamino acid metabolism